EMBL GEMs Lactobacillus sanfranciscensis TMW 1 1304: Purine metabolism
Organism: Lactobacillus sanfranciscensis TMW 1 1304
3 reactions and 1 gene.
The model file names no subsystems; reactions are grouped by the subsystem or pathway that their identifiers have in BiGG, VMH, KEGG or MetaCyc, so a group may be only a fragment of its pathway.

reaction | equation | compartment | EC | gene rule | PMID
DADNK: Deoxyadenosine kinase | ATP + Deoxyadenosine -> ADP + DAMP + H+ | cytosol | 2.7.1.76 | PY770_RS04335 | -
DGNSK: Deoxyguanosine kinase | ATP + Deoxyguanosine -> ADP + DGMP + H+ | cytosol | 2.7.1.113, 2.7.1.145, 2.7.1.74 | - | -
NDPK9: Nucleoside diphosphate kinase  ATPIDP | ATP + IDP -> ADP + ITP | cytosol | 2.7.4.6 | - | -